Glycine, serine and threonine metabolism in Clostridium sp. CAG:302
Subsystem of 1262793.0 (lanl/friendlyNets), a genome-scale metabolic model of Clostridium sp. CAG:302. It holds 6 reactions.
The model file names no subsystems; reactions are grouped by the subsystem or pathway that their identifiers have in BiGG, VMH, KEGG or MetaCyc, so a group may be only a fragment of its pathway.

1. L-Homoserine:NAD+ oxidoreductase (rxn01301_c0), EC 1.1.1.3
   L-Homoserine + NAD -> L-Aspartate4-semialdehyde + NADH + H+  (cytosol)

2. S-Adenosyl-L-methionine:glycine N-methyltransferase (rxn00270_c0), EC 2.1.1.156, 2.1.1.162, 2.1.1.20
   S-Adenosyl-homocysteine + H+ + Sarcosine -> S-Adenosyl-L-methionine + Glycine  (cytosol)

3. 5,10-Methylenetetrahydrofolate:glycine hydroxymethyltransferase (rxn00692_c0), EC 2.1.2.1
   H2O + Glycine + 5-10-Methylenetetrahydrofolate -> L-Serine + Tetrahydrofolate  (cytosol)

4. L-serine hydro-lyase (adding homocysteine; L-cystathionine-forming) (rxn15167_c0), EC 4.2.1.22
   L-Serine + Homocysteine -> (2R)-2-azaniumyl-4-{[(2R)-2-azaniumyl-2-carboxylatoethyl]sulfanyl}butanoate + H2O  (cytosol)

5. Succinyl-CoA:glycine C-succinyl-transferase(decarboxylating) (rxn00599_c0), EC 2.3.1.37
   Glycine + H+ + Succinyl-CoA -> CoA + CO2 + 5-Aminolevulinate  (cytosol)

6. L-threonine acetaldehyde-lyase (glycine-forming) (rxn00541_c0), EC 4.1.2.5
   Glycine + Acetaldehyde -> L-Threonine  (cytosol)